One subsystem of al1.chip4-batch8.240401_constrained (YahyaFarooqi/AntiGEM), a genome-scale metabolic model of Bacillus subtilis subsp. subtilis str. 168: 16 reactions and 15 genes.
The model file names no subsystems; reactions are grouped by the subsystem or pathway that their identifiers have in BiGG, VMH, KEGG or MetaCyc, so a group may be only a fragment of its pathway.

1. Aspartate carbamoyltransferase, EC 2.1.3.2
   L-Aspartate + Carbamoyl phosphate => N-Carbamoyl-L-aspartate + H+ + Phosphate  (cytosol)
   Genes: pyrB

2. Dihydroorotase, EC 3.5.2.3
   N-Carbamoyl-L-aspartate + H+ => (S)-Dihydroorotate + H2O  (cytosol)
   Genes: pyrC

3. Dihydoorotic acid dehydrogenase  irreversible, EC 1.3.99.11
   (S)-Dihydroorotate + O2 => Hydrogen peroxide + Orotate  (cytosol)
   Genes: pyrK and pyrD

4. Orotate phosphoribosyltransferase, EC 2.4.2.10
   Orotate + 5-Phospho-alpha-D-ribose 1-diphosphate => Orotidine 5'-phosphate + Diphosphate  (cytosol)
   Genes: pyrE

5. Orotidine-5'-phosphate decarboxylase, EC 4.1.1.23
   H+ + Orotidine 5'-phosphate => CO2 + UMP  (cytosol)
   Genes: pyrF

6. Glutamine phosphoribosyldiphosphate amidotransferase, EC 2.4.2.14
   L-Glutamine + H2O + 5-Phospho-alpha-D-ribose 1-diphosphate => L-Glutamate + Diphosphate + 5-Phospho-beta-D-ribosylamine  (cytosol)
   Genes: purF

7. Phosphoribosylglycinamide synthase, EC 6.3.4.13
   ATP + Glycine + 5-Phospho-beta-D-ribosylamine => ADP + N1-(5-Phospho-D-ribosyl)glycinamide + H+ + Phosphate  (cytosol)
   Genes: purD

8. Phosphoribosylglycinamide formyltransferase, EC 2.1.2.2
   10-Formyltetrahydrofolate + N1-(5-Phospho-D-ribosyl)glycinamide => N2-Formyl-N1-(5-phospho-D-ribosyl)glycinamide + H+ + 5,6,7,8-Tetrahydrofolate  (cytosol)
   Genes: purN

9. Phosphoribosylaminoimidazolesuccinocarboxamide synthase, EC 6.3.2.6
   5-amino-1-(5-phospho-D-ribosyl)imidazole-4-carboxylate + L-Aspartate + ATP => (S)-2-[5-Amino-1-(5-phospho-D-ribosyl)imidazole-4-carboxamido]succinate + ADP + H+ + Phosphate  (cytosol)
   Genes: purC

10. Adenylosuccinate lyase, EC 4.3.2.2
   (S)-2-[5-Amino-1-(5-phospho-D-ribosyl)imidazole-4-carboxamido]succinate => 5-Amino-1-(5-Phospho-D-ribosyl)imidazole-4-carboxamide + Fumarate  (cytosol)
   Genes: purB

11. Phosphoribosylaminoimidazolecarboxamide formyltransferase, EC 2.1.2.3
   10-Formyltetrahydrofolate + 5-Amino-1-(5-Phospho-D-ribosyl)imidazole-4-carboxamide => 5-Formamido-1-(5-phospho-D-ribosyl)imidazole-4-carboxamide + 5,6,7,8-Tetrahydrofolate  (cytosol)
   Genes: purH

12. IMP cyclohydrolase, EC 2.1.2.3, 3.5.4.10
   5-Formamido-1-(5-phospho-D-ribosyl)imidazole-4-carboxamide => H2O + IMP  (cytosol)
   Genes: purH

13. Adenylosuccinate synthase, EC 6.3.4.4
   L-Aspartate + GTP + IMP => N6-(1,2-Dicarboxyethyl)-AMP + GDP + 2 H+ + Phosphate  (cytosol)
   Genes: purA

14. Adenylsuccinate lyase, EC 4.3.2.2
   N6-(1,2-Dicarboxyethyl)-AMP => AMP + Fumarate  (cytosol)
   Genes: purB

15. IMP dehydrogenase, EC 1.1.1.205
   H2O + IMP + Nicotinamide adenine dinucleotide => H+ + Nicotinamide adenine dinucleotide - reduced + Xanthosine 5'-phosphate  (cytosol)
   Genes: guaB

16. GMP synthase, EC 6.3.5.2
   ATP + L-Glutamine + H2O + Xanthosine 5'-phosphate => AMP + L-Glutamate + GMP + 2 H+ + Diphosphate  (cytosol)
   Genes: guaA

Subsystem: Purine and Pyrimidine Biosynthesis